A KEGG organism pathway
Organism: Gracilibacillus salitolerans (Prokaryotes > Bacteria > Bacilli > Gracilibacillus) (part 4 of 8)
The steps and any description are KEGG's general ones. This genome's genes are matched to them by orthology.

Reaction sequence 52 (genes listed for only part of it):
7) Uroporphyrinogen III <=> Coproporphyrinogen III. Reaction R03197 (hemE), as in step 6 of reaction sequence 14.
8) Coproporphyrinogen III <=> Protoporphyrinogen IX. Reaction R03220 or R06895. No gene is listed for this step.
9) Protoporphyrinogen IX <=> Protoporphyrin. Protoporphyrinogen IX + 3 Oxygen <=> Protoporphyrin + 3 Hydrogen peroxide (R03222, EC 1.3.3.4). Catalysed by protoporphyrinogen/coproporphyrinogen III oxidase: hemY.
10) Protoporphyrin <=> Heme. Protoporphyrin + Fe2+ <=> Heme + 2 H+ (R00310, EC 4.98.1.1). Catalysed by protoporphyrin/coproporphyrin ferrochelatase: hemH.

Reaction sequence 53 (genes listed for only part of it):
1) Malonyl-[acyl-carrier protein] <=> Malonyl-[acp] methyl ester. Reaction R09543. No gene is listed for this step.
2) Malonyl-[acp] methyl ester <=> 3-Ketoglutaryl-[acp] methyl ester. Malonyl-[acp] methyl ester + Malonyl-[acyl-carrier protein] <=> 3-Ketoglutaryl-[acp] methyl ester + CO2 + Acyl-carrier protein (R10115, EC 2.3.1.179). Catalysed by 3-oxoacyl-[acyl-carrier-protein] synthase II: fabF.
3) 3-Ketoglutaryl-[acp] methyl ester <=> 3-Hydroxyglutaryl-[acp] methyl ester. 3-Ketoglutaryl-[acp] methyl ester + NADPH + H+ <=> 3-Hydroxyglutaryl-[acp] methyl ester + NADP+ (R10116, EC 1.1.1.100). Catalysed by 3-oxoacyl-[acyl-carrier protein] reductase: GI584_01855, GI584_08360, fabG, GI584_11375, GI584_15205, GI584_16260.
4) 3-Hydroxyglutaryl-[acp] methyl ester <=> Enoylglutaryl-[acp] methyl ester. 3-Hydroxyglutaryl-[acp] methyl ester <=> Enoylglutaryl-[acp] methyl ester + H2O (R10117, EC 4.2.1.59). Catalysed by 3-hydroxyacyl-[acyl-carrier-protein] dehydratase: fabZ.
5) Enoylglutaryl-[acp] methyl ester <=> Glutaryl-[acp] methyl ester. Enoylglutaryl-[acp] methyl ester + NADPH + H+ <=> Glutaryl-[acp] methyl ester + NADP+ (R10118, EC 1.3.1.10). Catalysed by enoyl-[acyl-carrier protein] reductase I: fabI.
6) Glutaryl-[acp] methyl ester <=> 3-Ketopimeloyl-[acp] methyl ester. Glutaryl-[acp] methyl ester + Malonyl-[acyl-carrier protein] <=> 3-Ketopimeloyl-[acp] methyl ester + CO2 + Acyl-carrier protein (R10119, EC 2.3.1.179). Catalysed by 3-oxoacyl-[acyl-carrier-protein] synthase II: fabF.
7) 3-Ketopimeloyl-[acp] methyl ester <=> 3-Hydroxypimeloyl-[acp] methyl ester. 3-Ketopimeloyl-[acp] methyl ester + NADPH + H+ <=> 3-Hydroxypimeloyl-[acp] methyl ester + NADP+ (R10120, EC 1.1.1.100). Catalysed by 3-oxoacyl-[acyl-carrier protein] reductase: GI584_01855, GI584_08360, fabG, GI584_11375, GI584_15205, GI584_16260.
8) 3-Hydroxypimeloyl-[acp] methyl ester <=> Enoylpimeloyl-[acp] methyl ester. 3-Hydroxypimeloyl-[acp] methyl ester <=> Enoylpimeloyl-[acp] methyl ester + H2O (R10121, EC 4.2.1.59). Catalysed by 3-hydroxyacyl-[acyl-carrier-protein] dehydratase: fabZ.
9) Enoylpimeloyl-[acp] methyl ester <=> Pimeloyl-[acyl-carrier protein] methyl ester. Enoylpimeloyl-[acp] methyl ester + NADPH + H+ <=> Pimeloyl-[acyl-carrier protein] methyl ester + NADP+ (R10122, EC 1.3.1.10). Catalysed by enoyl-[acyl-carrier protein] reductase I: fabI.
10) Pimeloyl-[acyl-carrier protein] methyl ester <=> Pimeloyl-[acyl-carrier protein]. Reaction R09725. No gene is listed for this step.

Reaction sequence 54 (genes listed for only part of it):
1) L-Methionine <=> S-Adenosyl-L-methionine. Reaction R00177 (GI584_09660), as in step 1 of reaction sequence 23.
2) S-Adenosyl-L-methionine <=> S-Adenosylmethioninamine. Reaction R00178 (GI584_14980), as in step 3 of reaction sequence 32.
3) S-Adenosylmethioninamine <=> 5'-Methylthioadenosine. Reaction R01920 (GI584_15180, speE), as in step 4 of reaction sequence 32.
4) 5'-Methylthioadenosine <=> 5-Methylthio-D-ribose. 5'-Methylthioadenosine + H2O <=> Adenine + 5-Methylthio-D-ribose (R01401, EC 3.2.2.9). Catalysed by adenosylhomocysteine nucleosidase: mtnN.
5) 5-Methylthio-D-ribose <=> S-Methyl-5-thio-D-ribose 1-phosphate. ATP + 5-Methylthio-D-ribose <=> ADP + S-Methyl-5-thio-D-ribose 1-phosphate (R04143, EC 2.7.1.100). Catalysed by 5-methylthioribose kinase: GI584_15720.
  Alternative to steps 4-5: 5'-Methylthioadenosine <=> S-Methyl-5-thio-D-ribose 1-phosphate. 5'-Methylthioadenosine + Orthophosphate <=> Adenine + S-Methyl-5-thio-D-ribose 1-phosphate (R01402, EC 2.4.2.28). Catalysed by purine-nucleoside/S-methyl-5'-thioadenosine phosphorylase / adenosine deaminase: pgeF (GI584_10535).
6) S-Methyl-5-thio-D-ribose 1-phosphate <=> S-Methyl-5-thio-D-ribulose 1-phosphate (R04420, EC 5.3.1.23). Catalysed by methylthioribose-1-phosphate isomerase: mtnA (GI584_15715).
7) S-Methyl-5-thio-D-ribulose 1-phosphate <=> 2,3-Diketo-5-methylthiopentyl-1-phosphate. Reaction R07392. No gene is listed for this step.
8) 2,3-Diketo-5-methylthiopentyl-1-phosphate <=> 2-Hydroxy-3-keto-5-methylthiopentenyl-1-phosphate. Reaction R07393. No gene is listed for this step.
9) 2-Hydroxy-3-keto-5-methylthiopentenyl-1-phosphate <=> 1,2-Dihydroxy-5-(methylthio)pent-1-en-3-one. Reaction R07394. No gene is listed for this step.
10) 1,2-Dihydroxy-5-(methylthio)pent-1-en-3-one <=> 4-Methylthio-2-oxobutanoic acid. Reaction R07364. No gene is listed for this step.
11) 4-Methylthio-2-oxobutanoic acid => L-Methionine. L-Glutamine + 4-Methylthio-2-oxobutanoic acid <=> 2-Oxoglutaramate + L-Methionine (R12507, EC 2.6.1.117). Catalysed by L-glutamine---4-(methylsulfanyl)-2-oxobutanoate aminotransferase: GI584_06910.

Reaction sequence 55:
1) L-Glutamine <=> Carbamoyl phosphate. 2 ATP + L-Glutamine + HCO3- + H2O <=> 2 ADP + Orthophosphate + L-Glutamate + Carbamoyl phosphate (R00575, EC 6.3.5.5). Catalysed by carbamoyl-phosphate synthase large subunit: carB (GI584_02995), carB (GI584_10605); carbamoyl-phosphate synthase small subunit: GI584_02990, carA (GI584_10600).
2) Carbamoyl phosphate <=> N-Carbamoyl-L-aspartate. Carbamoyl phosphate + L-Aspartate <=> Orthophosphate + N-Carbamoyl-L-aspartate (R01397, EC 2.1.3.2). Catalysed by aspartate carbamoyltransferase catalytic subunit: GI584_10590.
3) N-Carbamoyl-L-aspartate <=> (S)-Dihydroorotate. (S)-Dihydroorotate + H2O <=> N-Carbamoyl-L-aspartate (R01993, EC 3.5.2.3). Catalysed by dihydroorotase: GI584_10595, GI584_23315.
4) (S)-Dihydroorotate <=> Orotate. (S)-Dihydroorotate + NAD+ <=> Orotate + H+ + NADH (R01869, EC 1.3.1.14). Catalysed by dihydroorotate dehydrogenase electron transfer subunit: GI584_10610; dihydroorotate dehydrogenase (NAD+) catalytic subunit: GI584_10615.
5) Orotate + 5-Phospho-alpha-D-ribose 1-diphosphate <=> Orotidine 5'-phosphate. Orotidine 5'-phosphate + Diphosphate <=> Orotate + 5-Phospho-alpha-D-ribose 1-diphosphate (R01870, EC 2.4.2.10). Catalysed by orotate phosphoribosyltransferase: GI584_10625.
6) Orotidine 5'-phosphate <=> UMP. Orotidine 5'-phosphate <=> UMP + CO2 (R00965, EC 4.1.1.23). Catalysed by orotidine-5'-phosphate decarboxylase: pyrF (GI584_10620).

Reaction sequence 56 (genes listed for only part of it):
1) UDP <=> dUDP. Reaction R02018 (GI584_07015, GI584_21600, GI584_21605, GI584_07010), as in step 7 of reaction sequence 16.
2) dUDP <=> dUTP. Reaction R02331 (GI584_12450), as in step 8 of reaction sequence 16.
3) dUTP <=> dUMP. Reaction R02100. No gene is listed for this step.
4) dUMP <=> dTMP. dUMP + 5,10-Methylenetetrahydrofolate <=> Dihydrofolate + dTMP (R02101, EC 2.1.1.45). Catalysed by thymidylate synthase: GI584_12135.
5) dTMP <=> dTDP. ATP + dTMP <=> ADP + dTDP (R02094, EC 2.7.4.9). Catalysed by dTMP kinase: GI584_00375.
6) dTDP <=> dTTP. ATP + dTDP <=> ADP + dTTP (R02093, EC 2.7.4.6). Catalysed by nucleoside-diphosphate kinase: GI584_12450.

Reaction sequence 57 (genes listed for only part of it):
1) Oxaloacetate + Propanoyl-CoA <=> 2-Methylcitrate. 2-Methylcitrate + CoA <=> Propanoyl-CoA + Oxaloacetate + H2O (R00931, EC 2.3.3.5). Catalysed by 2-methylcitrate synthase: citZ.
2) 2-Methylcitrate <=> 2-Methyl-trans-aconitate. Reaction R11263. No gene is listed for this step.
3) 2-Methyl-trans-aconitate <=> (Z)-But-2-ene-1,2,3-tricarboxylate. Reaction R11264. No gene is listed for this step.
4) (Z)-But-2-ene-1,2,3-tricarboxylate <=> (2S,3R)-3-Hydroxybutane-1,2,3-tricarboxylate. (2S,3R)-3-Hydroxybutane-1,2,3-tricarboxylate <=> (Z)-But-2-ene-1,2,3-tricarboxylate + H2O (R04425, EC 4.2.1.99). Catalysed by aconitate hydratase A / 2-methylisocitrate dehydratase: acnA.
5) (2S,3R)-3-Hydroxybutane-1,2,3-tricarboxylate <=> Succinate. Reaction R00409. No gene is listed for this step.
6) Succinate <=> Fumarate. Reaction R02164 (sdhA, sdhB, GI584_14835), as in step 8 of reaction sequence 5.
7) Fumarate <=> (S)-Malate. Reaction R01082 (fumC), as in step 9 of reaction sequence 5.
8) (S)-Malate <=> Oxaloacetate. Reaction R00361 (GI584_22905), as in step 10 of reaction sequence 5.

Reaction sequence 58 (genes listed for only part of it):
1) D-Glucuronate <=> D-Fructuronate (R01482, EC 5.3.1.12). Catalysed by glucuronate isomerase: uxaC (GI584_07180), uxaC (GI584_21880).
2) D-Fructuronate <=> D-Mannonate. Reaction R02454. No gene is listed for this step.
3) D-Mannonate <=> 2-Dehydro-3-deoxy-D-gluconate. D-Mannonate <=> 2-Dehydro-3-deoxy-D-gluconate + H2O (R05606, EC 4.2.1.8). Catalysed by mannonate dehydratase: uxuA (GI584_07875); mannonate dehydratase: GI584_06240.
4) 2-Dehydro-3-deoxy-D-gluconate <=> 2-Dehydro-3-deoxy-6-phospho-D-gluconate. ATP + 2-Dehydro-3-deoxy-D-gluconate <=> ADP + 2-Dehydro-3-deoxy-6-phospho-D-gluconate (R01541, EC 2.7.1.45). Catalysed by 2-dehydro-3-deoxygluconokinase: GI584_07885, GI584_21620, GI584_21945, GI584_23330.
5) 2-Dehydro-3-deoxy-6-phospho-D-gluconate <=> Pyruvate + D-Glyceraldehyde 3-phosphate. 2-Dehydro-3-deoxy-6-phospho-D-gluconate <=> D-Glyceraldehyde 3-phosphate + Pyruvate (R05605, EC 4.1.2.14). Catalysed by 2-dehydro-3-deoxyphosphogluconate aldolase / (4S)-4-hydroxy-2-oxoglutarate aldolase: eda (GI584_07890), eda (GI584_21615), eda (GI584_21950).

Reaction sequence 59 (genes listed for only part of it):
1) L-Valine <=> 3-Methyl-2-oxobutanoic acid. Reaction R01214 (GI584_11805), as in step 5 of reaction sequence 6.
2) 3-Methyl-2-oxobutanoic acid <=> 2-Dehydropantoate. 5,10-Methylenetetrahydrofolate + 3-Methyl-2-oxobutanoic acid + H2O <=> Tetrahydrofolate + 2-Dehydropantoate (R01226, EC 2.1.2.11). Catalysed by 3-methyl-2-oxobutanoate hydroxymethyltransferase: panB (GI584_12330).
3) 2-Dehydropantoate <=> (R)-Pantoate. Reaction R02472. No gene is listed for this step.
4) New starting compound: L-Aspartate <=> beta-Alanine. L-Aspartate <=> beta-Alanine + CO2 (R00489, EC 4.1.1.11). Catalysed by aspartate 1-decarboxylase: GI584_12320.
5) (R)-Pantoate + beta-Alanine <=> Pantothenate. ATP + (R)-Pantoate + beta-Alanine <=> AMP + Diphosphate + Pantothenate (R02473, EC 6.3.2.1). Catalysed by pantoate--beta-alanine ligase: GI584_12325.

Reaction sequence 60 (genes listed for only part of it):
1) AMP <=> IMP. Reaction R00181. No gene is listed for this step.
2) IMP <=> Inosine. IMP + H2O <=> Inosine + Orthophosphate (R01126, EC 3.1.3.5). Catalysed by 5'-nucleotidase: GI584_09330; 5'-nucleotidase / UDP-sugar diphosphatase: GI584_23345.
3) From the substrate of step 1: AMP <=> Adenosine. AMP + H2O <=> Adenosine + Orthophosphate (R00183, EC 3.1.3.5). Catalysed by 5'-nucleotidase: GI584_09330; 5'-nucleotidase / UDP-sugar diphosphatase: GI584_23345.
4) Adenosine <=> Inosine. Adenosine + H2O <=> Inosine + Ammonia (R01560, EC 3.5.4.4). Catalysed by purine-nucleoside/S-methyl-5'-thioadenosine phosphorylase / adenosine deaminase: pgeF.
5) Inosine <=> Hypoxanthine. Inosine + Orthophosphate <=> Hypoxanthine + alpha-D-Ribose 1-phosphate (R01863, EC 2.4.2.1). Catalysed by purine-nucleoside phosphorylase: GI584_09990; purine-nucleoside phosphorylase: deoD (GI584_09505); purine-nucleoside/S-methyl-5'-thioadenosine phosphorylase / adenosine deaminase: pgeF.
6) Hypoxanthine <=> Xanthine. Reaction R01768 or R01769. No gene is listed for this step.
7) Xanthine <=> Urate. Reaction R02103 or R02107. No gene is listed for this step.

Reaction sequence 61:
1) Chorismate <=> Prephenate (R01715, EC 5.4.99.5). Catalysed by chorismate mutase: aroH (GI584_12430); chorismate mutase: GI584_14080; 3-deoxy-7-phosphoheptulonate synthase / chorismate mutase: aroF.
2) Prephenate <=> Phenylpyruvate. Prephenate <=> Phenylpyruvate + H2O + CO2 (R01373, EC 4.2.1.51). Catalysed by prephenate dehydratase: pheA (GI584_14075).
3) Phenylpyruvate <=> L-Phenylalanine. L-Phenylalanine + 2-Oxoglutarate <=> Phenylpyruvate + L-Glutamate (R00694, EC 2.6.1.1, 2.6.1.9). Catalysed by aspartate aminotransferase: GI584_12295; histidinol-phosphate aminotransferase: GI584_12425.

Reaction sequence 62:
1) Chorismate <=> Prephenate. Reaction R01715 (aroH, GI584_14080, aroF), as in step 1 of reaction sequence 61.
2) Prephenate <=> 3-(4-Hydroxyphenyl)pyruvate. Prephenate + NAD+ <=> 3-(4-Hydroxyphenyl)pyruvate + CO2 + NADH + H+ (R01728, EC 1.3.1.12). Catalysed by prephenate dehydrogenase: GI584_12420.
3) 3-(4-Hydroxyphenyl)pyruvate <=> L-Tyrosine. L-Tyrosine + 2-Oxoglutarate <=> 3-(4-Hydroxyphenyl)pyruvate + L-Glutamate (R00734, EC 2.6.1.1, 2.6.1.9). Catalysed by aspartate aminotransferase: GI584_12295; histidinol-phosphate aminotransferase: GI584_12425.

Reaction sequence 63 (genes listed for only part of it):
1) Tetrahydrofolate <=> 5,10-Methylenetetrahydrofolate. 5,10-Methylenetetrahydrofolate + Glycine + H2O <=> Tetrahydrofolate + L-Serine (R00945, EC 2.1.2.1). Catalysed by glycine hydroxymethyltransferase: GI584_20870.
2) 5,10-Methylenetetrahydrofolate <=> 5,10-Methenyltetrahydrofolate. 5,10-Methylenetetrahydrofolate + NADP+ <=> 5,10-Methenyltetrahydrofolate + NADPH (R01220, EC 1.5.1.5). Catalysed by methylenetetrahydrofolate dehydrogenase (NADP+) / methenyltetrahydrofolate cyclohydrolase: folD (GI584_12950), GI584_22695.
3) 5,10-Methenyltetrahydrofolate <=> 10-Formyltetrahydrofolate. 5,10-Methenyltetrahydrofolate + H2O <=> 10-Formyltetrahydrofolate + H+ (R01655, EC 3.5.4.9). Catalysed by methylenetetrahydrofolate dehydrogenase (NADP+) / methenyltetrahydrofolate cyclohydrolase: folD, GI584_22695.
4) 10-Formyltetrahydrofolate <=> Tetrahydrofolate. Reaction R00943. No gene is listed for this step.

Reaction sequence 64:
1) Phosphoenolpyruvate <=> Oxaloacetate. Orthophosphate + Oxaloacetate <=> H2O + Phosphoenolpyruvate + CO2 (R00345, EC 4.1.1.31). Catalysed by phosphoenolpyruvate carboxylase: GI584_07740.
2) Oxaloacetate <=> L-Aspartate. L-Aspartate + 2-Oxoglutarate <=> Oxaloacetate + L-Glutamate (R00355, EC 2.6.1.1). Catalysed by aspartate aminotransferase: GI584_12295.
3) L-Aspartate <=> Oxaloacetate. Reaction R00355 (GI584_12295), as in step 2 of reaction sequence 64.
4) Oxaloacetate <=> Phosphoenolpyruvate. Reaction R00341 (pckA), as in step 1 of reaction sequence 17.

Reaction sequence 65 (genes listed for only part of it):
1) Pyruvate <=> (R)-2-Methylmalate. Reaction R07399. No gene is listed for this step.
2) (R)-2-Methylmalate <=> 2-Methylmaleate. (R)-2-Methylmalate <=> 2-Methylmaleate + H2O (R03896, EC 4.2.1.35). Catalysed by 3-isopropylmalate/(R)-2-methylmalate dehydratase large subunit: leuC; 3-isopropylmalate/(R)-2-methylmalate dehydratase small subunit: leuD.
3) 2-Methylmaleate <=> D-erythro-3-Methylmalate. 2-Methylmaleate + H2O <=> D-erythro-3-Methylmalate (R03898, EC 4.2.1.35). Catalysed by 3-isopropylmalate/(R)-2-methylmalate dehydratase large subunit: leuC; 3-isopropylmalate/(R)-2-methylmalate dehydratase small subunit: leuD.
4) D-erythro-3-Methylmalate <=> 2-Oxobutanoate. 2-Oxobutanoate + CO2 + NADH + H+ <=> D-erythro-3-Methylmalate + NAD+ (R00994, EC 1.1.1.85). Catalysed by 3-isopropylmalate dehydrogenase: leuB.

Reaction sequence 66 (genes listed for only part of it):
1) Betaine <=> N,N-Dimethylglycine. Reaction R13016. No gene is listed for this step.
2) N,N-Dimethylglycine <=> Sarcosine. Reaction R01564 or R01565 or R13028. No gene is listed for this step.
3) Sarcosine <=> Glycine. Sarcosine + H2O + Oxygen <=> Glycine + Formaldehyde + Hydrogen peroxide (R00610, EC 1.5.3.1). Catalysed by sarcosine oxidase: solA (GI584_05220).
4) Glycine <=> L-Serine. Reaction R00945 (GI584_20870), as in step 1 of reaction sequence 63.
5) L-Serine <=> Pyruvate. L-Serine <=> Pyruvate + Ammonia (R00220, EC 4.3.1.19). Catalysed by threonine dehydratase: ilvA (GI584_11850).

Reaction sequence 67 (genes listed for only part of it):
1) GMP <=> Guanosine. GMP + H2O <=> Guanosine + Orthophosphate (R01227, EC 3.1.3.5). Catalysed by 5'-nucleotidase: GI584_09330; 5'-nucleotidase / UDP-sugar diphosphatase: GI584_23345.
2) Guanosine <=> Guanine. Guanosine + Orthophosphate <=> Guanine + alpha-D-Ribose 1-phosphate (R02147, EC 2.4.2.1). Catalysed by purine-nucleoside phosphorylase: GI584_09990; purine-nucleoside phosphorylase: deoD; purine-nucleoside/S-methyl-5'-thioadenosine phosphorylase / adenosine deaminase: pgeF.
3) Guanine <=> Xanthine. Guanine + H2O <=> Xanthine + Ammonia (R01676, EC 3.5.4.3). Catalysed by guanine deaminase: GI584_16445.
4) Xanthine <=> Urate. Reaction R02103 or R02107. No gene is listed for this step.

Reaction sequence 68 (genes listed for only part of it):
1) D-Glucose 1-phosphate <=> dTDP-glucose. dTTP + D-Glucose 1-phosphate <=> Diphosphate + dTDP-glucose (R02328, EC 2.7.7.24). Catalysed by glucose-1-phosphate thymidylyltransferase: rfbA (GI584_08510), GI584_20130.
2) dTDP-glucose <=> dTDP-4-oxo-6-deoxy-D-glucose. dTDP-glucose <=> dTDP-4-oxo-6-deoxy-D-glucose + H2O (R06513, EC 4.2.1.46). Catalysed by dTDP-glucose 4,6-dehydratase: rfbB (GI584_08515).
3) dTDP-4-oxo-6-deoxy-D-glucose <=> dTDP-4-amino-4,6-dideoxy-D-galactose. Reaction R04438. No gene is listed for this step.
4) dTDP-4-amino-4,6-dideoxy-D-galactose <=> dTDP-4-acetamido-4,6-dideoxy-alpha-D-galactose. Acetyl-CoA + dTDP-4-amino-4,6-dideoxy-D-galactose <=> CoA + dTDP-4-acetamido-4,6-dideoxy-alpha-D-galactose (R10142, EC 2.3.1.210). Catalysed by dTDP-4-amino-4,6-dideoxy-D-galactose acyltransferase: GI584_20450.

Reaction sequence 69 (genes listed for only part of it):
1) Sedoheptulose 7-phosphate <=> D-glycero-alpha-D-manno-Heptose 7-phosphate (R09769, EC 5.3.1.28). Catalysed by D-sedoheptulose 7-phosphate isomerase: GI584_06295.
2) D-glycero-alpha-D-manno-Heptose 7-phosphate <=> D-glycero-alpha-D-manno-Heptose 1,7-bisphosphate. Reaction R09770. No gene is listed for this step.
3) D-glycero-alpha-D-manno-Heptose 1,7-bisphosphate <=> D-glycero-alpha-D-manno-Heptose 1-phosphate. D-glycero-alpha-D-manno-Heptose 1,7-bisphosphate + H2O <=> D-glycero-alpha-D-manno-Heptose 1-phosphate + Orthophosphate (R09771, EC 3.1.3.83). Catalysed by D-glycero-D-manno-heptose 1,7-bisphosphate phosphatase: GI584_22720.
4) D-glycero-alpha-D-manno-Heptose 1-phosphate <=> GDP-D-glycero-alpha-D-manno-heptose. Reaction R09772. No gene is listed for this step.

Further reactions:
  (S)-3-Hydroxyhexadecanoyl-CoA <=> 3-Oxopalmitoyl-CoA. (S)-3-Hydroxyhexadecanoyl-CoA + NAD+ <=> 3-Oxopalmitoyl-CoA + NADH + H+ (R04737, EC 1.1.1.35). Catalysed by 3-hydroxyacyl-CoA dehydrogenase: GI584_05720.
  3-Oxopalmitoyl-CoA <=> Tetradecanoyl-CoA + Acetyl-CoA. Tetradecanoyl-CoA + Acetyl-CoA <=> CoA + 3-Oxopalmitoyl-CoA (R03991, EC 2.3.1.16). Catalysed by acetyl-CoA acyltransferase: GI584_05725.
  (S)-3-Hydroxytetradecanoyl-CoA <=> 3-Oxotetradecanoyl-CoA. (S)-3-Hydroxytetradecanoyl-CoA + NAD+ <=> 3-Oxotetradecanoyl-CoA + NADH (R04739, EC 1.1.1.35). Catalysed by 3-hydroxyacyl-CoA dehydrogenase: GI584_05720.
  3-Oxotetradecanoyl-CoA <=> Lauroyl-CoA + Acetyl-CoA. Lauroyl-CoA + Acetyl-CoA <=> CoA + 3-Oxotetradecanoyl-CoA (R03858, EC 2.3.1.16). Catalysed by acetyl-CoA acyltransferase: GI584_05725.
  (S)-3-Hydroxydodecanoyl-CoA <=> 3-Oxododecanoyl-CoA. (S)-3-Hydroxydodecanoyl-CoA + NAD+ <=> 3-Oxododecanoyl-CoA + NADH + H+ (R04741, EC 1.1.1.35). Catalysed by 3-hydroxyacyl-CoA dehydrogenase: GI584_05720.
  3-Oxododecanoyl-CoA <=> Decanoyl-CoA + Acetyl-CoA. Decanoyl-CoA + Acetyl-CoA <=> CoA + 3-Oxododecanoyl-CoA (R04742, EC 2.3.1.16). Catalysed by acetyl-CoA acyltransferase: GI584_05725.
  (S)-Hydroxydecanoyl-CoA <=> 3-Oxodecanoyl-CoA. (S)-Hydroxydecanoyl-CoA + NAD+ <=> 3-Oxodecanoyl-CoA + NADH + H+ (R04743, EC 1.1.1.35). Catalysed by 3-hydroxyacyl-CoA dehydrogenase: GI584_05720.
  3-Oxodecanoyl-CoA <=> Octanoyl-CoA + Acetyl-CoA. Octanoyl-CoA + Acetyl-CoA <=> CoA + 3-Oxodecanoyl-CoA (R03778, EC 2.3.1.16). Catalysed by acetyl-CoA acyltransferase: GI584_05725.
  (S)-3-Hydroxyoctanoyl-CoA <=> 3-Oxooctanoyl-CoA. (S)-3-Hydroxyoctanoyl-CoA + NAD+ <=> 3-Oxooctanoyl-CoA + NADH + H+ (R04745, EC 1.1.1.35). Catalysed by 3-hydroxyacyl-CoA dehydrogenase: GI584_05720.
  3-Oxooctanoyl-CoA <=> Hexanoyl-CoA + Acetyl-CoA. Hexanoyl-CoA + Acetyl-CoA <=> CoA + 3-Oxooctanoyl-CoA (R04747, EC 2.3.1.16). Catalysed by acetyl-CoA acyltransferase: GI584_05725.
  (S)-Hydroxyhexanoyl-CoA <=> 3-Oxohexanoyl-CoA. (S)-Hydroxyhexanoyl-CoA + NAD+ <=> 3-Oxohexanoyl-CoA + NADH + H+ (R04748, EC 1.1.1.35). Catalysed by 3-hydroxyacyl-CoA dehydrogenase: GI584_05720.
  3-Oxohexanoyl-CoA <=> Butanoyl-CoA + Acetyl-CoA. Acetyl-CoA + Butanoyl-CoA <=> CoA + 3-Oxohexanoyl-CoA (R01177, EC 2.3.1.16, 2.3.1.9). Catalysed by acetyl-CoA C-acetyltransferase: GI584_04425; acetyl-CoA acyltransferase: GI584_05725.
  (S)-3-Hydroxybutanoyl-CoA <=> Acetoacetyl-CoA. (S)-3-Hydroxybutanoyl-CoA + NAD+ <=> Acetoacetyl-CoA + NADH + H+ (R01975, EC 1.1.1.35). Catalysed by 3-hydroxyacyl-CoA dehydrogenase: GI584_05720.
  Acetoacetyl-CoA <=> Acetyl-CoA. 2 Acetyl-CoA <=> CoA + Acetoacetyl-CoA (R00238, EC 2.3.1.16, 2.3.1.9). Catalysed by acetyl-CoA C-acetyltransferase: GI584_04425; acetyl-CoA acyltransferase: GI584_05725.
  Propenoyl-CoA <=> Propanoyl-CoA. Propanoyl-CoA + NADP+ <=> Propenoyl-CoA + NADPH + H+ (R00919, EC 1.3.1.-). Catalysed by acrylyl-CoA reductase (NADPH): GI584_06000.
  (S)-Methylmalonyl-CoA <=> (R)-Methylmalonyl-CoA. (R)-Methylmalonyl-CoA <=> (S)-Methylmalonyl-CoA (R02765, EC 5.1.99.1). Catalysed by methylmalonyl-CoA/ethylmalonyl-CoA epimerase: GI584_02085.
  Catechol <=> 2-Hydroxymuconate semialdehyde. Catechol + Oxygen <=> 2-Hydroxymuconate semialdehyde (R00816, EC 1.13.11.2). Catalysed by catechol 2,3-dioxygenase: GI584_03995.
  2-Hydroxymuconate <=> gamma-Oxalocrotonate (R03966, EC 5.3.2.6). Catalysed by 4-oxalocrotonate tautomerase: GI584_21090.
  Acetaldehyde <=> Acetyl-CoA. Acetaldehyde + CoA + NAD+ <=> Acetyl-CoA + NADH + H+ (R00228, EC 1.2.1.10). Catalysed by acetaldehyde dehydrogenase / alcohol dehydrogenase: adhE (GI584_02875).
  4-Methylcatechol <=> 2-Hydroxy-5-methyl-cis,cis-muconic semialdehyde. 4-Methylcatechol + Oxygen <=> 2-Hydroxy-5-methyl-cis,cis-muconic semialdehyde (R05295, EC 1.13.11.2). Catalysed by catechol 2,3-dioxygenase: GI584_03995.
  2-Hydroxy-5-methyl-cis,cis-muconate <=> 2-Oxo-5-methyl-cis-muconate (R05389, EC 5.3.2.6). Catalysed by 4-oxalocrotonate tautomerase: GI584_21090.
  3-Oxo-OPC8-CoA <=> OPC6-CoA. OPC6-CoA + Acetyl-CoA <=> CoA + 3-Oxo-OPC8-CoA (R07891, EC 2.3.1.16). Catalysed by acetyl-CoA acyltransferase: GI584_05725.
  3-Oxo-OPC6-CoA <=> OPC4-CoA. OPC4-CoA + Acetyl-CoA <=> CoA + 3-Oxo-OPC6-CoA (R07895, EC 2.3.1.16). Catalysed by acetyl-CoA acyltransferase: GI584_05725.
  3-Oxo-OPC4-CoA <=> (+)-7-Isojasmonic acid CoA. (+)-7-Isojasmonic acid CoA + Acetyl-CoA <=> CoA + 3-Oxo-OPC4-CoA (R07899, EC 2.3.1.16). Catalysed by acetyl-CoA acyltransferase: GI584_05725.
  (2S)-Ethylmalonyl-CoA <=> (2R)-Ethylmalonyl-CoA (R09979, EC 5.1.99.1). Catalysed by methylmalonyl-CoA/ethylmalonyl-CoA epimerase: GI584_02085.
  2-Oxoglutarate <=> L-Glutamate. L-Glutamate + NADP+ + H2O <=> 2-Oxoglutarate + Ammonia + NADPH + H+ (R00248, EC 1.4.1.13, 1.4.1.4). Catalysed by glutamate dehydrogenase (NADP+): GI584_22250; glutamate synthase (NADPH) large chain: gltB (GI584_11790); glutamate synthase (NADPH) small chain: gltD (GI584_11795).
  D-Erythrose 4-phosphate + Glycerone phosphate <=> Sedoheptulose 1,7-bisphosphate. Sedoheptulose 1,7-bisphosphate <=> Glycerone phosphate + D-Erythrose 4-phosphate (R01829, EC 4.1.2.13). Catalysed by fructose-bisphosphate aldolase, class II: GI584_06060, GI584_06280, GI584_18530, GI584_19435, GI584_20280, GI584_20290, fba.
  L-Lysine <=> D-Lysine (R00460, EC 5.1.1.10). Catalysed by amino-acid racemase: GI584_06875.
  L-2-Aminoadipate <=> 2-Oxoadipate. L-2-Aminoadipate + 2-Oxoglutarate <=> 2-Oxoadipate + L-Glutamate (R01939, EC 2.6.1.39). Catalysed by 2-aminoadipate transaminase: GI584_02800, GI584_22850.
  Hydroxypyruvate <=> D-Glycerate. D-Glycerate + NAD+ <=> Hydroxypyruvate + NADH + H+ (R01388, EC 1.1.1.26, 1.1.1.81). Catalysed by glyoxylate reductase: GI584_19565; glyoxylate/hydroxypyruvate/2-ketogluconate reductase: GI584_09835; glyoxylate/hydroxypyruvate reductase: GI584_06590.
  D-Glycerate <=> 2-Phospho-D-glycerate. D-Glycerate + ATP <=> 2-Phospho-D-glycerate + ADP (R08572, EC 2.7.1.165). Catalysed by glycerate 2-kinase: GI584_07730.
  2-Phosphoglycolate <=> Glycolate. 2-Phosphoglycolate + H2O <=> Glycolate + Orthophosphate (R01334, EC 3.1.3.18). Catalysed by phosphoglycolate phosphatase: GI584_09030, GI584_17130.
  Glyoxylate + L-Glutamate <=> 2-Oxoglutarate + Glycine. Glycine + 2-Oxoglutarate <=> Glyoxylate + L-Glutamate (R00372, EC 2.6.1.-). Catalysed by 2-aminoadipate transaminase: GI584_02800, GI584_22850.
  Glyoxylate <=> Glycine. L-Alanine + Glyoxylate <=> Pyruvate + Glycine (R00369, EC 2.6.1.-). Catalysed by 2-aminoadipate transaminase: GI584_02800, GI584_22850.
  Hydroxypyruvate <=> D-Glycerate. D-Glycerate + NADP+ <=> Hydroxypyruvate + NADPH + H+ (R01392, EC 1.1.1.79, 1.1.1.81). Catalysed by glyoxylate/hydroxypyruvate/2-ketogluconate reductase: GI584_09835; glyoxylate/hydroxypyruvate reductase: GI584_06590.
  Uridine <=> alpha-D-Ribose 1-phosphate. Uridine + Orthophosphate <=> Uracil + alpha-D-Ribose 1-phosphate (R01876, EC 2.4.2.2, 2.4.2.3). Catalysed by pyrimidine-nucleoside phosphorylase: GI584_09975, GI584_12735; uridine phosphorylase: GI584_15625.
  D-Ribulose 1-phosphate <=> Glycerone phosphate. D-Ribulose 1-phosphate <=> Glycerone phosphate + Glycolaldehyde (R12696, EC 4.1.2.17). Catalysed by L-fuculose-phosphate aldolase: GI584_15710, GI584_22485.
  2-Methoxy-6-all-trans-polyprenyl-1,4-benzoquinol <=> 5-Methoxy-2-methyl-3-(all-trans-polyprenyl)benzene-1,4-diol. S-Adenosyl-L-methionine + 2-Methoxy-6-all-trans-polyprenyl-1,4-benzoquinol <=> S-Adenosyl-L-homocysteine + 5-Methoxy-2-methyl-3-(all-trans-polyprenyl)benzene-1,4-diol (R09737, EC 2.1.1.201). Catalysed by demethylmenaquinone methyltransferase / 2-methoxy-6-polyprenyl-1,4-benzoquinol methylase: GI584_12460.
  beta-D-Glucuronoside <=> D-Glucuronate. H2O + beta-D-Glucuronoside <=> D-Glucuronate + Alcohol (R01478, EC 3.2.1.31). Catalysed by beta-glucuronidase: GI584_18240.
  Xylitol <=> D-Xylulose. Xylitol + NAD+ <=> D-Xylulose + NADH + H+ (R01896, EC 1.1.1.14). Catalysed by L-iditol 2-dehydrogenase: GI584_05290, GI584_16650.
  D-Xylulose <=> D-Xylulose 5-phosphate. ATP + D-Xylulose <=> ADP + D-Xylulose 5-phosphate (R01639, EC 2.7.1.17). Catalysed by xylulokinase: GI584_06275, xylB (GI584_07910), GI584_22500.
  N-Succinyl-2-L-amino-6-oxoheptanedioate <=> N-Succinyl-LL-2,6-diaminoheptanedioate. N-Succinyl-LL-2,6-diaminoheptanedioate + 2-Oxoglutarate <=> N-Succinyl-2-L-amino-6-oxoheptanedioate + L-Glutamate (R04475, EC 2.6.1.17). Catalysed by acetylornithine/N-succinyldiaminopimelate aminotransferase: GI584_22100.
  Cob(II)yrinate a,c diamide <=> Adenosyl cobyrinate a,c diamide. 2 ATP + 2 Cob(II)yrinate a,c diamide + [Reduced NADPH---hemoprotein reductase] <=> 2 Triphosphate + 2 Adenosyl cobyrinate a,c diamide + [Oxidized NADPH---hemoprotein reductase] (R12184, EC 2.5.1.17). Catalysed by cob(I)alamin adenosyltransferase: GI584_05045.
  (GlcA)2 (GlcNAc)1 (S)1 <=> (GlcA)1 (GlcNAc)1 (S)1. G13040 + H2O <=> G09660 + D-Glucuronate (R07818, EC 3.2.1.31). Catalysed by beta-glucuronidase: GI584_18240.
  3-Oxoadipyl-CoA <=> Succinyl-CoA. Succinyl-CoA + Acetyl-CoA <=> CoA + 3-Oxoadipyl-CoA (R00829, EC 2.3.1.16). Catalysed by acetyl-CoA acyltransferase: GI584_05725.

This pathway is Metabolic pathways - Gracilibacillus salitolerans.
KEGG pathway grc01100
